Lactobacillus agilis strain UMNLA5 (Tjmoutinho/Lactobacillus): Starch and sucrose metabolism
Organism: Ligilactobacillus agilis
9 reactions and 9 genes.
The model file names no subsystems; reactions are grouped by the subsystem or pathway that their identifiers have in BiGG, VMH, KEGG or MetaCyc, so a group may be only a fragment of its pathway.

reaction | equation | compartment | EC | gene rule | PMID
rxn01966_c: alpha,alpha-Trehalose:orthophosphate beta-D-glucosyltransferase | Phosphate + TRHL <-> D-Glucose + beta-D-Glucose 1-phosphate | cytosol | 2.4.1.64 | 1601_._16_._peg_._319 | -
rxn01132_c: Maltose:phosphate 1-beta-D-glucosyltransferase | Phosphate + Maltose <-> D-Glucose + beta-D-Glucose 1-phosphate | cytosol | 2.4.1.8 | 1601_._16_._peg_._319 | -
rxn00606_c: alpha,alpha-Trehalose-6-phosphate phosphoglucohydrolase | H2O + Trehalose 6-phosphate <-> D-Glucose + D-glucose-6-phosphate | cytosol | 3.2.1.122, 3.2.1.93 | 1601_._16_._peg_._1321 or 1601_._16_._peg_._1619 | -
rxn05746_c: Maltodextrin glucosidase (maltotriose) | H2O + Amylotriose <-> D-Glucose + Maltose | cytosol | 2.4.1.8, 3.2.1.20 | 1601_._16_._peg_._316 | -
rxn00022_c: maltose glucohydrolase | H2O + Maltose -> 2 D-Glucose | cytosol | 3.2.1.20 | 1601_._16_._peg_._316 | -
rxn01967_c: beta-D-Glucose 1-phosphate 1,6-phosphomutase | beta-D-Glucose 1-phosphate <-> beta-D-Glucose 6-phosphate | cytosol | 5.4.2.6 | 1601_._16_._peg_._318 or 1601_._16_._peg_._318 | -
rxn00577_c: sucrose:phosphate alpha-D-glucosyltransferase | Phosphate + Sucrose <-> D-Fructose + Glucose-1-phosphate | cytosol | 2.4.1.7 | 1601_._16_._peg_._1894 | -
rxn00695_c: ATP:alpha-D-glucose-1-phosphate adenylyltransferase | ATP + Glucose-1-phosphate <-> PPi + ADPglucose | cytosol | 2.7.7.27 | 1601_._16_._peg_._469 and 1601_._16_._peg_._470 | -
rxn01215_c: 3-phospho-D-glyceroyl-phosphate:alpha-D-glucose-1-phosphate 6-phosphotransferase | H+ + Glucose-1-phosphate + 1,3-Bisphospho-D-glycerate <-> 3-Phosphoglycerate + alpha-D-glucose-1,6-biphosphate | cytosol | 2.7.1.106 | 1601_._16_._peg_._1496 | -

Genes: 1601_._16_._peg_._316, 1601_._16_._peg_._469, 1601_._16_._peg_._470, 1601_._16_._peg_._319, 1601_._16_._peg_._1496, 1601_._16_._peg_._318, 1601_._16_._peg_._1321, 1601_._16_._peg_._1619, 1601_._16_._peg_._1894